Glycerophospholipid metabolism in Enterococcus faecium
Subsystem of 1352.8996 (emmamglass/PATHGENN), a genome-scale metabolic model of Enterococcus faecium. It holds 14 reactions and 13 genes.
The model file names no subsystems; reactions are grouped by the subsystem or pathway that their identifiers have in BiGG, VMH, KEGG or MetaCyc, so a group may be only a fragment of its pathway.
Gene identifiers with a prefix, such as efc:EFAU004_01774, appear to be sequence matches in KEGG and can belong to other species.

1. Glycerophosphodiester phosphodiesterase (Glycerophosphoethanolamine) (rxn29959_c), EC 3.1.4.2, 3.1.4.46
   Glycerophosphoethanolamine + H2O => Aminoethanol + H+ + Glycerol-3-phosphate  (cytosol)
   Genes: efc:EFAU004_01774 or efc:EFAU004_02190

2. CDPdiacylglycerol:sn-glycerol-3-phosphate 3-phosphatidyltransferase (rxn06045_c), EC 2.7.8.5
   Glycerol-3-phosphate + CDP-diacylglycerol <=> Phosphatidylglycerophosphate + CMP + H+  (cytosol)
   Genes: efc:EFAU004_02644

3. Phosphatidylglycerophosphate phosphohydrolase (rxn06080_c), EC 3.1.3.27
   H2O + Phosphatidylglycerophosphate <=> Phosphate + Phosphatidylglycerol  (cytosol)
   Genes: bcl:ABC3193

4. Cdp-Diacylglycerol:Phosphatidylglycerol 3-Phosphatidyltransferase (rxn06081_c), EC 2.7.8.-
   CDP-diacylglycerol + Phosphatidylglycerol <=> Cardiolipin + CMP + H+  (cytosol)
   Genes: efc:EFAU004_00382

5. cardiolipin synthase (rxn07267_c), EC 2.7.8.-
   2 Phosphatidylglycerol <=> Glycerol + Cardiolipin  (cytosol)
   Genes: efau:EFAU085_02060 or efc:EFAU004_01243

6. Glycerol-3-Phosphate Oxidase (rxn35164_c), EC 1.1.3.21
   O2 + Glycerol-3-phosphate => H2O2 + Glycerone-phosphate  (cytosol)
   Genes: efc:EFAU004_00378

7. 1.1.1.8-RXN (rxn37873_c), EC 1.1.1.94
   NAD + Glycerol-3-phosphate <=> NADH + H+ + Glycerone-phosphate  (cytosol)
   Genes: efc:EFAU004_02022 or efc:EFAU004_02253

8. Glycerol-3-Phosphate Dehydrogenase (Nad(P)+)-(Nadp) (rxn31786_c), EC 1.1.1.94
   NADP + Glycerol-3-phosphate <=> NADPH + H+ + Glycerone-phosphate  (cytosol)
   Genes: efc:EFAU004_02022 or efc:EFAU004_02253

9. CTP:sn-glycerol-3-phosphate cytidylyltransferase (rxn00621_c), EC 2.7.7.39
   CTP + Glycerol-3-phosphate => PPi + CDPglycerol  (cytosol)

10. Phosphatidylethanolamine phosphatidohydrolase (rxn06086_c), EC 3.1.4.4
   H2O + Phosphatidylethanolamine <=> H+ + Aminoethanol + 1,2-diacyl-sn-glycerol 3-phosphate  (cytosol)
   Genes: hsz:ACP92_12375

11. CTP:phosphatidate cytidyltransferase (rxn06043_c), EC 2.7.7.41
   1,2-diacyl-sn-glycerol 3-phosphate + CTP <=> CDP-diacylglycerol + PPi  (cytosol)
   Genes: efc:EFAU004_01723

12. Phosphatidylcholine phosphatidohydrolase (rxn05963_c), EC 3.1.4.4
   Lecithin + H2O <=> H+ + Choline + 1,2-diacyl-sn-glycerol 3-phosphate  (cytosol)
   Genes: hsz:ACP92_12375

13. Sn-Glycero-3-Phosphocholine Glycerophosphohydrolase (rxn33398_c), EC 3.1.4.2, 3.1.4.46
   Glycerophosphocholine + H2O => Choline + H+ + Glycerol-3-phosphate  (cytosol)
   Genes: efc:EFAU004_01774 or efc:EFAU004_02190

14. Phsophatidyl-L-serine carboxy-lyase (rxn06090_c), EC 4.1.1.65
   ps_BS + H+ <=> Phosphatidylethanolamine + CO2  (cytosol)
   Genes: tts:Ththe16_1193